D-Amino acid metabolism - Paraburkholderia sp. PGU19
KEGG pathway papg00470
Organism: Paraburkholderia sp. PGU19 (Prokaryotes > Bacteria > Betaproteobacteria > Burkholderiales)
Projected from a reference pathway through KEGG orthologs, so not all of it need apply to this organism.
Only part of this genome's gene assignments is listed here.
Class: Metabolism > Metabolism of other amino acids

## Reactions
D-Alanine => D-Alanyl-D-alanine. ATP + 2 D-Alanine <=> ADP + Orthophosphate + D-Alanyl-D-alanine (R01150, EC 6.3.2.4). Catalysed by D-alanine-D-alanine ligase: ddl (PPGU19_030430).
D-Glutamine => D-Glutamate. D-Glutamine + H2O <=> D-Glutamate + Ammonia (R01579, EC 3.5.1.2). Catalysed by glutaminase: glsA (PPGU19_098220).
LL-2,6-Diaminoheptanedioate <=> meso-2,6-Diaminoheptanedioate (R02735, EC 5.1.1.7). Catalysed by diaminopimelate epimerase: dapF (PPGU19_000700).
